Fructose and mannose metabolism in Levilactobacillus parabrevis
Subsystem of Lactobacillus parabrevis strain LMG 11984 (Tjmoutinho/Lactobacillus), a genome-scale metabolic model of Levilactobacillus parabrevis. It holds 5 reactions and 7 genes.
The model file names no subsystems; reactions are grouped by the subsystem or pathway that their identifiers have in BiGG, VMH, KEGG or MetaCyc, so a group may be only a fragment of its pathway.

- ATP + D-Glyceraldehyde ⇌ ADP + H+ + Glyceraldehyde3-phosphate in the cytosol. ATP:D-glyceraldehyde 3-phosphotransferase (EC 2.7.1.28), encoded by 357278_._3_._peg_._2235.
- NAD + Sorbitol ⇌ NADH + H+ + D-Fructose in the cytosol. D-Glucitol:NAD+ 2-oxidoreductase (EC 1.1.1.124, 1.1.1.138, 1.1.1.14), encoded by 357278_._3_._peg_._24 or 357278_._3_._peg_._28.
- ATP + D-Fructose ⇌ ADP + H+ + D-fructose-1-phosphate in the cytosol. ATP:D-fructose 1-phosphotransferase (EC 2.7.1.3), encoded by 357278_._3_._peg_._429.
- ATP + D-fructose-1-phosphate ⇌ ADP + H+ + D-fructose-1,6-bisphosphate in the cytosol. ATP:D-fructose-1-phosphate 6-phosphotransferase (EC 2.7.1.56), encoded by 357278_._3_._peg_._1150.
- L-Rhamnulose 1-phosphate ⇌ Glycerone-phosphate + L-Lactaldehyde in the cytosol. L-Rhamnulose-1-phosphate lactaldehyde-lyase (EC 4.1.2.19), encoded by 357278_._3_._peg_._1553 or 357278_._3_._peg_._738.

Genes: 357278_._3_._peg_._2235, 357278_._3_._peg_._1150, 357278_._3_._peg_._429, 357278_._3_._peg_._24, 357278_._3_._peg_._28, 357278_._3_._peg_._1553, 357278_._3_._peg_._738